Drug metabolism - other enzymes in Blautia sp. 2789STDY5834862 (metagenomic species pangenome msp_1403)
Subsystem of Gut microbiome atlas model msp_1403, a genome-scale metabolic model of Blautia sp. 2789STDY5834862 (metagenomic species pangenome msp_1403). It holds 5 reactions.
The model file names no subsystems; reactions are grouped by the subsystem or pathway that their identifiers have in BiGG, VMH, KEGG or MetaCyc, so a group may be only a fragment of its pathway.

1. 5,6-dihydro-5-fluorouracil amidohydrolase, EC 3.5.2.2
   H2O + 5-Fluorodihydrouracil => H+ + 2-Fluoro-3-ureidopropionic acid  (cytosol)

2. 6-thioxanthine 5'-monophosphate:L-glutamine amido-ligase, EC 6.3.5.2
   PPi + AMP + L-Glutamate + H+ + 6-Thioguanosine monophosphate => H2O + ATP + L-Glutamine + 6-Thioxanthine 5'-monophosphate  (cytosol)

3. capecitabine hydrolase, EC 3.1.1.1
   H2O + Capecitabine => CO2 + 5'-Deoxy-5-fluorocytidine + 1-Pentanol  (cytosol)

4. rxn12028, EC 3.1.1.1
   H2O + Irinotecan => H+ + SN-38 + 1,4'-Bipiperidine-1'-carboxylic acid  (cytosol)

5. rxn12030, EC 3.1.1.1
   H2O + NPC => H+ + SN-38 + 4-Amino-1-piperidinecarboxylic acid  (cytosol)